Transport, extracellular in Cutibacterium acnes PRP 38 (part 1 of 3)
Subsystem of AGORA2 Cutibacterium acnes PRP 38, a genome-scale metabolic model of Cutibacterium acnes PRP 38, version 2.01. It holds 463 reactions and 122 genes.

reaction | equation | compartment | EC | gene rule | PMID
1HIBUPGLU_St: Transport of D-Glucuronate (in),1-hydroxy S-ibuprofen-glucuronide | 1-hydroxy S-ibuprofen-glucuronide [extracellular space] → 1-hydroxy S-ibuprofen-glucuronide [cytosol] | several | - | 1136877.3.701_58.peg | -
1HIBUP_Ste: beta-glucuronidase reaction product export,1-hydroxy S-ibuprofen | 1-hydroxy S-ibuprofen [cytosol] → 1-hydroxy S-ibuprofen [extracellular space] | several | - | - | -
1HMDGLUCt: transport of D-Glucuronate 1-OH-midazolam-glucuronide | 1-OH-midazolam-glucuronide [extracellular space] → 1-OH-midazolam-glucuronide [cytosol] | several | - | 1136877.3.701_58.peg | -
1OHMDZte: beta-glucuronidase reaction product export 1-OH-midazolam | 1-OH-midazolam [cytosol] → 1-OH-midazolam [extracellular space] | several | - | - | -
2DMMQ8abc: 2-Demethylmenaquinone 8 uptake via ABC transporter | 2-Demethylmenaquinone 8 [extracellular space] + ATP [cytosol] + H2O [cytosol] → 2-Demethylmenaquinone 8 [cytosol] + ADP [cytosol] + H+ [cytosol] + phosphate [cytosol] | several | - | - | -
2HATVACIDGLUCt: transport of D-Glucuronate 2-hydroxy-atorvastatin-acyl-glucuronide | 2-hydroxy-atorvastatin-acyl-glucuronide [extracellular space] → 2-hydroxy-atorvastatin-acyl-glucuronide [cytosol] | several | - | 1136877.3.701_58.peg | -
2HATVACIDte: beta-glucuronidase reaction product export 2-hydroxy-atorvastatin-acid / ortho-hydroxy-atorvastatin acid | 2-hydroxy-atorvastatin-acid / ortho-hydroxy-atorvastatin acid [cytosol] → 2-hydroxy-atorvastatin-acid / ortho-hydroxy-atorvastatin acid [extracellular space] | several | - | - | -
2HATVLACGLUCt: transport of D-Glucuronate 2-hydroxy-atorvastatin-lactone-glucuronide | 2-hydroxy-atorvastatin-lactone-glucuronide [extracellular space] → 2-hydroxy-atorvastatin-lactone-glucuronide [cytosol] | several | - | 1136877.3.701_58.peg | -
2HATVLACte: beta-glucuronidase reaction product export 2-hydroxy-atorvastatin-lactone / ortho-hydroxy-atorvastatin lactone | 2-hydroxy-atorvastatin-lactone / ortho-hydroxy-atorvastatin lactone [cytosol] → 2-hydroxy-atorvastatin-lactone / ortho-hydroxy-atorvastatin lactone [extracellular space] | several | - | - | -
2HIBUPGLU_St: Transport of D-Glucuronate (in),2-hydroxy S-ibuprofen-glucuronide | 2-hydroxy S-ibuprofen-glucuronide [extracellular space] → 2-hydroxy S-ibuprofen-glucuronide [cytosol] | several | - | 1136877.3.701_58.peg | -
2HIBUP_Ste: beta-glucuronidase reaction product export,2-hydroxy-S-ibuprofen | 2-hydroxy-S-ibuprofen [cytosol] → 2-hydroxy-S-ibuprofen [extracellular space] | several | - | - | -
2OH_CBZ_GLCt: transport of D-Glucuronate 2-Hydroxy Carbamazepine Glucuronide | 2-Hydroxy Carbamazepine Glucuronide [extracellular space] → 2-Hydroxy Carbamazepine Glucuronide [cytosol] | several | - | 1136877.3.701_58.peg | -
2OH_CBZte: beta-glucuronidase reaction product export 2-Hydroxycarbamazepine | 2-Hydroxycarbamazepine [cytosol] → 2-Hydroxycarbamazepine [extracellular space] | several | - | - | -
2OH_MTZ_GLCt: transport of D-Glucuronate 2-Hydroxymetronidazole Glucuronide | 2-Hydroxymetronidazole Glucuronide [extracellular space] → 2-Hydroxymetronidazole Glucuronide [cytosol] | several | - | 1136877.3.701_58.peg | -
2OH_MTZte: beta-glucuronidase reaction product export 2-Hydroxymetronidazole | 2-Hydroxymetronidazole [cytosol] → 2-Hydroxymetronidazole [extracellular space] | several | - | - | -
3HIBUPGLU_St: Transport of D-Glucuronate (in),3-hydroxy S-ibuprofen-glucuronide | 3-hydroxy S-ibuprofen-glucuronide [extracellular space] → 3-hydroxy S-ibuprofen-glucuronide [cytosol] | several | - | 1136877.3.701_58.peg | -
3HIBUP_Ste: beta-glucuronidase reaction product export,3-hydroxy S-ibuprofen | 3-hydroxy S-ibuprofen [cytosol] → 3-hydroxy S-ibuprofen [extracellular space] | several | - | - | -
3MEACMPte: beta-glucuronidase reaction product export 3-methoxy-acetaminophen | 3-methoxy-acetaminophen [cytosol] → 3-methoxy-acetaminophen [extracellular space] | several | - | - | -
3OH_CBZ_GLCt: transport of D-Glucuronate 3-Hydroxy Carbamazepine Glucuronide | 3-Hydroxy Carbamazepine Glucuronide [extracellular space] → 3-Hydroxy Carbamazepine Glucuronide [cytosol] | several | - | 1136877.3.701_58.peg | -
3OH_CBZte: beta-glucuronidase reaction product export 3-Hydroxycarbamazepine | 3-Hydroxycarbamazepine [cytosol] → 3-Hydroxycarbamazepine [extracellular space] | several | - | - | -
3OH_DLOR_GLCt: transport of D-Glucuronate 3-Hydroxydesloratadine Glucuronide | 3-Hydroxydesloratadine Glucuronide [extracellular space] → 3-Hydroxydesloratadine Glucuronide [cytosol] | several | - | 1136877.3.701_58.peg | -
3OH_DLORte: beta-glucuronidase reaction product export 3-Hydroxydesloratadine | 3-Hydroxydesloratadine [cytosol] → 3-Hydroxydesloratadine [extracellular space] | several | - | - | -
3OH_MDEA_GLCt: transport of D-Glucuronate 3-Hydroxy N-Desethylamiodarone Glucuronide (3-Hydroxy_MDEA_Glc) (M15) | 3-Hydroxy N-Desethylamiodarone Glucuronide (3-Hydroxy_MDEA_Glc) (M15) [extracellular space] → 3-Hydroxy N-Desethylamiodarone Glucuronide (3-Hydroxy_MDEA_Glc) (M15) [cytosol] | several | - | 1136877.3.701_58.peg | -
3OH_MDEAte: beta-glucuronidase reaction product export 3-Hydroxy N-Desethylamiodarone (3-Hydroxy_MDEA) (M8) | 3-Hydroxy N-Desethylamiodarone (3-Hydroxy_MDEA) (M8) [cytosol] → 3-Hydroxy N-Desethylamiodarone (3-Hydroxy_MDEA) (M8) [extracellular space] | several | - | - | -
3OH_MXN_GLCt: transport of D-Glucuronate 3-Hydroxymorphinan O-Glucuronide | 3-Hydroxymorphinan O-Glucuronide [extracellular space] → 3-Hydroxymorphinan O-Glucuronide [cytosol] | several | - | 1136877.3.701_58.peg | -
3OH_MXNte: beta-glucuronidase reaction product export 3-Hydroxymorphinan | 3-Hydroxymorphinan [cytosol] → 3-Hydroxymorphinan [extracellular space] | several | - | - | -
4DH_TPNO_1GLCt: transport of D-Glucuronate 4-Dehydroxytempol 1-O-Glucuronide | 4-Dehydroxytempol 1-O-Glucuronide [extracellular space] → 4-Dehydroxytempol 1-O-Glucuronide [cytosol] | several | - | 1136877.3.701_58.peg | -
4DH_TPNOte: beta-glucuronidase reaction product export 4-Dehydroxytempol | 4-Dehydroxytempol [cytosol] → 4-Dehydroxytempol [extracellular space] | several | - | - | -
4HMDGLUCt: transport of D-Glucuronate 4-OH-midazolam-glucuronide | 4-OH-midazolam-glucuronide [extracellular space] → 4-OH-midazolam-glucuronide [cytosol] | several | - | 1136877.3.701_58.peg | -
4OHMDZte: beta-glucuronidase reaction product export 4-OH-midazolam | 4-OH-midazolam [cytosol] → 4-OH-midazolam [extracellular space] | several | - | - | -
4OH_DCF_GLCt: transport of D-Glucuronate 4-Hydroxydiclofenac Glucuronide | 4-Hydroxydiclofenac Glucuronide [extracellular space] → 4-Hydroxydiclofenac Glucuronide [cytosol] | several | - | 1136877.3.701_58.peg | -
4OH_DCFte: beta-glucuronidase reaction product export 4-Hydroxydiclofenac | 4-Hydroxydiclofenac [cytosol] → 4-Hydroxydiclofenac [extracellular space] | several | - | - | -
4OH_KP_GLCt: transport of D-Glucuronate 4-Hydroxybenzyl Ketoprofen Glucuronide | 4-Hydroxybenzyl Ketoprofen Glucuronide [extracellular space] → 4-Hydroxybenzyl Ketoprofen Glucuronide [cytosol] | several | - | 1136877.3.701_58.peg | -
4OH_KPte: beta-glucuronidase reaction product export 4-Hydroxybenzyl Ketoprofen | 4-Hydroxybenzyl Ketoprofen [cytosol] → 4-Hydroxybenzyl Ketoprofen [extracellular space] | several | - | - | -
4OH_LEVOLE_GLCt: transport of D-Glucuronate 4-Hydroxy Levamisole Glucuronide | 4-Hydroxy Levamisole Glucuronide [extracellular space] → 4-Hydroxy Levamisole Glucuronide [cytosol] | several | - | 1136877.3.701_58.peg | -
4OH_LEVOLEte: beta-glucuronidase reaction product export 4-Hydroxy Levamisole (M1) | 4-Hydroxy Levamisole (M1) [cytosol] → 4-Hydroxy Levamisole (M1) [extracellular space] | several | - | - | -
4OH_METH_GLCt: transport of D-Glucuronate 4-Hydroxymethamphetamine Glucuronide | 4-Hydroxymethamphetamine Glucuronide [extracellular space] → 4-Hydroxymethamphetamine Glucuronide [cytosol] | several | - | 1136877.3.701_58.peg | -
4OH_METHte: beta-glucuronidase reaction product export 4-Hydroxymethamphetamine | 4-Hydroxymethamphetamine [cytosol] → 4-Hydroxymethamphetamine [extracellular space] | several | - | - | -
4OH_PROPL_GLCt: transport of D-Glucuronate 4-Hydroxypropranolol Glucuronide | 4-Hydroxypropranolol Glucuronide [extracellular space] → 4-Hydroxypropranolol Glucuronide [cytosol] | several | - | 1136877.3.701_58.peg | -
4OH_PROPLte: beta-glucuronidase reaction product export 4-Hydroxypropanolol | 4-Hydroxypropanolol [cytosol] → 4-Hydroxypropanolol [extracellular space] | several | - | - | -
4OH_TRZ_GLCt: transport of D-Glucuronate 4-Hydroxy Triazolam Glucuronide | 4-Hydroxy Triazolam Glucuronide [extracellular space] → 4-Hydroxy Triazolam Glucuronide [cytosol] | several | - | 1136877.3.701_58.peg | -
4OH_TRZte: beta-glucuronidase reaction product export 4-Hydroxytriazolam | 4-Hydroxytriazolam [cytosol] → 4-Hydroxytriazolam [extracellular space] | several | - | - | -
4OH_VCZ_GLCt: transport of D-Glucuronate 4-Hydroxyvoriconazole Glucuronide | 4-Hydroxyvoriconazole Glucuronide [extracellular space] → 4-Hydroxyvoriconazole Glucuronide [cytosol] | several | - | 1136877.3.701_58.peg | -
4OH_VCZte: beta-glucuronidase reaction product export 4-Hydroxyvoriconazole | 4-Hydroxyvoriconazole [cytosol] → 4-Hydroxyvoriconazole [extracellular space] | several | - | - | -
5OHFVSGLUt: transport of D-Glucuronate 5-hydroxy-fluvastatin-glucuronide | 5-hydroxy-fluvastatin-glucuronide [extracellular space] → 5-hydroxy-fluvastatin-glucuronide [cytosol] | several | - | 1136877.3.701_58.peg | -
5OHFVSte: beta-glucuronidase reaction product export 5-hydroxy-fluvastatin | 5-hydroxy-fluvastatin [cytosol] → 5-hydroxy-fluvastatin [extracellular space] | several | - | - | -
5OH_SULFP_GLCt: transport of D-Glucuronate 5-Hydroxy-Sulfapyridine-O-Glucuronide | 5-Hydroxy-Sulfapyridine-O-Glucuronide [extracellular space] → 5-Hydroxy-Sulfapyridine-O-Glucuronide [cytosol] | several | - | 1136877.3.701_58.peg | -
5OH_SULFPte: beta-glucuronidase reaction product export 5-Hydroxy-Sulfapyridine | 5-Hydroxy-Sulfapyridine [cytosol] → 5-Hydroxy-Sulfapyridine [extracellular space] | several | - | - | -
6BHGLZGLCt: transport of D-Glucuronate 6-beta-OH-gliclazide-glucuronide | 6-beta-OH-gliclazide-glucuronide [extracellular space] → 6-beta-OH-gliclazide-glucuronide [cytosol] | several | - | 1136877.3.701_58.peg | -
6BHGLZte: beta-glucuronidase reaction product export 6-beta-OH-gliclazide | 6-beta-OH-gliclazide [cytosol] → 6-beta-OH-gliclazide [extracellular space] | several | - | - | -
6OHFVSGLUt: transport of D-Glucuronate 6-hydroxy-fluvastatin-glucuronide | 6-hydroxy-fluvastatin-glucuronide [extracellular space] → 6-hydroxy-fluvastatin-glucuronide [cytosol] | several | - | 1136877.3.701_58.peg | -
6OHFVSte: beta-glucuronidase reaction product export 6-hydroxy-fluvastatin | 6-hydroxy-fluvastatin [cytosol] → 6-hydroxy-fluvastatin [extracellular space] | several | - | - | -
7BHGLZGLCt: Transport of D-Glucuronate (in),7-beta-OH-gliclazide-glucuronide | 7-beta-OH-gliclazide-glucuronide [extracellular space] → 7-beta-OH-gliclazide-glucuronide [cytosol] | several | - | 1136877.3.701_58.peg | -
7BHGLZte: beta-glucuronidase reaction product export,7-beta-OH-gliclazide | 7-beta-OH-gliclazide [cytosol] → 7-beta-OH-gliclazide [extracellular space] | several | - | - | -
7OH_EFV_GLCt: transport of D-Glucuronate 7-hydroxy-Efavirenz Glucuronide | 7-hydroxy-Efavirenz Glucuronide [extracellular space] → 7-hydroxy-Efavirenz Glucuronide [cytosol] | several | - | 1136877.3.701_58.peg | -
7OH_EFVte: beta-glucuronidase reaction product export 7-hydroxy-Efavirenz | 7-hydroxy-Efavirenz [cytosol] → 7-hydroxy-Efavirenz [extracellular space] | several | - | - | -
814DIOH_EFV_GLCt: transport of D-Glucuronate 8 14-Dihydroxyefavirenz Glucuronide | 8,14-Dihydroxyefavirenz Glucuronide [extracellular space] → 8,14-Dihydroxyefavirenz Glucuronide [cytosol] | several | - | 1136877.3.701_58.peg | -
814DIOH_EFVte: beta-glucuronidase reaction product export 8 14-Dihydroxyefavirenz | 8,14-Dihydroxyefavirenz [cytosol] → 8,14-Dihydroxyefavirenz [extracellular space] | several | - | - | -
8OH_EFV_GLCt: transport of D-Glucuronate 8-hydroxy-Efavirenz Glucuronide | 8-hydroxy-Efavirenz Glucuronide [extracellular space] → 8-hydroxy-Efavirenz Glucuronide [cytosol] | several | - | 1136877.3.701_58.peg | -
8OH_EFVte: beta-glucuronidase reaction product export 8-hydroxy-Efavirenz | 8-hydroxy-Efavirenz [cytosol] → 8-hydroxy-Efavirenz [extracellular space] | several | - | - | -
ACGApts: N-Acetyl-D-glucosamine transport via PEP:Pyr PTS | N-acetyl-D-glucosamine [extracellular space] + Phosphoenolpyruvate [cytosol] → N-acetyl-D-glucosamine 6-phosphate(2-) [cytosol] + Pyruvate [cytosol] | several | 2.7.1.69 | TICEST70_RS05950 and (TICEST70_RS04455 or TICEST70_RS06215) and unknown gene and (TICEST70_RS06215 or TICEST70_RS04455) | -
ACMPGLUt: transport of D-Glucuronate Acetaminophen glucuronide | Acetaminophen glucuronide [extracellular space] → Acetaminophen glucuronide [cytosol] | several | - | 1136877.3.701_58.peg | -
ACMP_GLCt: transport of D-Glucuronate Acetaminophen Glucuronide | Acetaminophen Glucuronide [extracellular space] → Acetaminophen Glucuronide [cytosol] | several | - | 1136877.3.701_58.peg | -
ACMPte: beta-glucuronidase reaction product export Acetaminophen | acetaminophen/ paracetamol [cytosol] → acetaminophen/ paracetamol [extracellular space] | several | - | - | -
ACTNdiff: R acetoin diffusion | (R)-Acetoin [extracellular space] ⇌ (R)-Acetoin [cytosol] | several | - | - | -
AC_AMN_B_GLY_GLCt: transport of D-Glucuronate Acetyl 4-Aminobenzoylglycine Glucuronide | Acetyl 4-Aminobenzoylglycine Glucuronide [extracellular space] → Acetyl 4-Aminobenzoylglycine Glucuronide [cytosol] | several | - | 1136877.3.701_58.peg | -
AC_AMN_B_GLYte: beta-glucuronidase reaction product export Acetyl 4-Aminobenzoylglycine | Acetyl 4-Aminobenzoylglycine [cytosol] → Acetyl 4-Aminobenzoylglycine [extracellular space] | several | - | - | -
ACtr: acetate transporter | Acetate [extracellular space] ⇌ Acetate [cytosol] | several | - | - | -
ADOCBLabc: Adenosylcobalamin transport via ABC system | Adenosylcobalamin [extracellular space] + ATP [cytosol] + H2O [cytosol] → Adenosylcobalamin [cytosol] + ADP [cytosol] + H+ [cytosol] + phosphate [cytosol] | several | - | 1136877.3.1070_56.peg or 1136877.3.831_54.peg or 1136877.3.832_56.peg or 1136877.3.833_55.peg or 1136877.3.834_55.peg | -
ALAASPabc: L-alanyl-L-aspartate transport via ABC system | L-alanyl-L-aspartate [extracellular space] + ATP [cytosol] + H2O [cytosol] → ADP [cytosol] + L-alanyl-L-aspartate [cytosol] + H+ [cytosol] + phosphate [cytosol] | several | - | TICEST70_RS08475 or (TICEST70_RS01735 or TICEST70_RS08480) or TICEST70_RS00960 or TICEST70_RS08495 | -
ALAGLNabc: L-alanyl-L-glutamine transport via ABC system | L-alanyl-L-glutamine [extracellular space] + ATP [cytosol] + H2O [cytosol] → ADP [cytosol] + L-alanyl-L-glutamine [cytosol] + H+ [cytosol] + phosphate [cytosol] | several | - | TICEST70_RS08475 or (TICEST70_RS08480 or TICEST70_RS01735) or TICEST70_RS00960 or TICEST70_RS08495 | -
ALAGLUabc: L-alanyl-L-glutamate transport via ABC system | L-alanyl-L-glutamate [extracellular space] + ATP [cytosol] + H2O [cytosol] → ADP [cytosol] + L-alanyl-L-glutamate [cytosol] + H+ [cytosol] + phosphate [cytosol] | several | - | TICEST70_RS08475 or (TICEST70_RS01735 or TICEST70_RS08480) or TICEST70_RS00960 or TICEST70_RS08495 | -
ALAGLYabc: L-alanylglycine transport via ABC system | L-alanylglycine [extracellular space] + ATP [cytosol] + H2O [cytosol] → ADP [cytosol] + L-alanylglycine [cytosol] + H+ [cytosol] + phosphate [cytosol] | several | - | TICEST70_RS08475 or (TICEST70_RS01735 or TICEST70_RS08480) or TICEST70_RS00960 or TICEST70_RS08495 | -
ALAHISabc: L-alanyl-L-histidine transport via ABC system | L-alanyl-L-histidine [extracellular space] + ATP [cytosol] + H2O [cytosol] → ADP [cytosol] + L-alanyl-L-histidine [cytosol] + H+ [cytosol] + phosphate [cytosol] | several | - | TICEST70_RS08475 or (TICEST70_RS08480 or TICEST70_RS01735) or TICEST70_RS00960 or TICEST70_RS08495 | -
ALALEUabc: L-alanyl-L-leucine transport via ABC system | L-alanyl-L-leucine [extracellular space] + ATP [cytosol] + H2O [cytosol] → ADP [cytosol] + L-alanyl-L-leucine [cytosol] + H+ [cytosol] + phosphate [cytosol] | several | - | TICEST70_RS08475 or (TICEST70_RS01735 or TICEST70_RS08480) or TICEST70_RS00960 or TICEST70_RS08495 | -
ALAPAT4te: Transport of Alanine via Pat4 | L-alanine [extracellular space] ⇌ L-alanine [cytosol] | several | - | 1136877.3.627.peg or 1136877.3.629.peg or 1136877.3.2368.peg | -
ALATHRabc: L-alanyl-L-threonine transport via ABC system | L-alanyl-L-threonine [extracellular space] + ATP [cytosol] + H2O [cytosol] → ADP [cytosol] + L-alanyl-L-threonine [cytosol] + H+ [cytosol] + phosphate [cytosol] | several | - | TICEST70_RS08475 or (TICEST70_RS01735 or TICEST70_RS08480) or TICEST70_RS00960 or TICEST70_RS08495 | -
ALAt2: L-alanine transport in via proton symport | L-alanine [extracellular space] + H+ [extracellular space] → L-alanine [cytosol] + H+ [cytosol] | several | - | TICEST70_RS10165 | -
ALLTNt2r: Allatoin transport in via proton symport | Allantoin [extracellular space] + H+ [extracellular space] ⇌ Allantoin [cytosol] + H+ [cytosol] | several | - | (TICEST70_RS08195 or TICEST70_RS04725) or WP_002520332.1 | -
ALPZ_4OH_GLCt: transport of D-Glucuronate 4-Hydroxyalprazolam Glucuronide | 4-Hydroxyalprazolam Glucuronide [extracellular space] → 4-Hydroxyalprazolam Glucuronide [cytosol] | several | - | 1136877.3.701_58.peg | -
ALPZ_4OHte: beta-glucuronidase reaction product export 4-Hydroxyalprazolam | 4-Hydroxyalprazolam [cytosol] → 4-Hydroxyalprazolam [extracellular space] | several | - | - | -
ALPZ_AOH_GLCt: transport of D-Glucuronate Alpha-Hydroxyalprazolam Glucuronide | Alpha-Hydroxyalprazolam Glucuronide [extracellular space] → Alpha-Hydroxyalprazolam Glucuronide [cytosol] | several | - | 1136877.3.701_58.peg | -
ALPZ_AOHte: beta-glucuronidase reaction product export Alpha-Hydroxyalprazolam | Alpha-Hydroxyalprazolam [cytosol] → Alpha-Hydroxyalprazolam [extracellular space] | several | - | - | -
AM14_GLCt: transport of D-Glucuronate Desmethylalfentanil Glucuronide (AM14 Glucuronide) | Desmethylalfentanil Glucuronide (AM14 Glucuronide) [extracellular space] → Desmethylalfentanil Glucuronide (AM14 Glucuronide) [cytosol] | several | - | 1136877.3.701_58.peg | -
AM14te: beta-glucuronidase reaction product export Desmethylalfentanil (AM14) | Desmethylalfentanil (AM14) [cytosol] → Desmethylalfentanil (AM14) [extracellular space] | several | - | - | -
AM1CCSte: beta-glucuronidase reaction product export AM1c (cyclosporine) | AM1c (cyclosporine) [cytosol] → AM1c (cyclosporine) [extracellular space] | several | - | - | -
AM1CGLCt: transport of D-Glucuronate AM1c-glucuronide (cyclosporine) | AM1c-glucuronide (cyclosporine) [extracellular space] → AM1c-glucuronide (cyclosporine) [cytosol] | several | - | 1136877.3.701_58.peg | -
AM5_GLCt: transport of D-Glucuronate N-(4-Hydroxyphenyl)Propanamide Glucuronide (AM5 Glucuronide) | N-(4-Hydroxyphenyl)Propanamide Glucuronide (AM5 Glucuronide) [extracellular space] → N-(4-Hydroxyphenyl)Propanamide Glucuronide (AM5 Glucuronide) [cytosol] | several | - | 1136877.3.701_58.peg | -
AM5te: beta-glucuronidase reaction product export N-(4-Hydroxyphenyl)Propanamide (AM5) | N-(4-Hydroxyphenyl)Propanamide (AM5) [cytosol] → N-(4-Hydroxyphenyl)Propanamide (AM5) [extracellular space] | several | - | - | -
AM6_GLCt: transport of D-Glucuronate Desmethylnoralfentanil Glucuronide (AM6 Glucuronide) | Desmethylnoralfentanil Glucuronide (AM6 Glucuronide) [extracellular space] → Desmethylnoralfentanil Glucuronide (AM6 Glucuronide) [cytosol] | several | - | 1136877.3.701_58.peg | -
AM6te: beta-glucuronidase reaction product export Desmethylnoralfentanil (AM6) | Desmethylnoralfentanil (AM6) [cytosol] → Desmethylnoralfentanil (AM6) [extracellular space] | several | - | - | -
AMIO_C_GLCt: transport of D-Glucuronate Carboxylamiodarone Glucuronide (M19) | Carboxylamiodarone Glucuronide (M19) [extracellular space] → Carboxylamiodarone Glucuronide (M19) [cytosol] | several | - | 1136877.3.701_58.peg | -
AMIO_Cte: beta-glucuronidase reaction product export Carboxylamiodarone (M12) | Carboxylamiodarone (M12) [cytosol] → Carboxylamiodarone (M12) [extracellular space] | several | - | - | -
AMIO_GLCt: transport of D-Glucuronate Amiodarone Glucuronide (M16) | Amiodarone Glucuronide (M16) [extracellular space] → Amiodarone Glucuronide (M16) [cytosol] | several | - | 1136877.3.701_58.peg | -
AMIOte: beta-glucuronidase reaction product export Amiodarone | Amiodarone [cytosol] → Amiodarone [extracellular space] | several | - | - | -
AMNTD_M6_GLCt: transport of D-Glucuronate Amantadine M6 Glucuronide | Amantadine M6 Glucuronide [extracellular space] → Amantadine M6 Glucuronide [cytosol] | several | - | 1136877.3.701_58.peg | -
AMNTD_M6te: beta-glucuronidase reaction product export Oxidation Product Of M3 M6 | Oxidation Product Of M3 M6 [cytosol] → Oxidation Product Of M3 M6 [extracellular space] | several | - | - | -
AMN_B_GLY_GLCt: transport of D-Glucuronate 4-Aminobenzoylglycine Glucuronide | 4-Aminobenzoylglycine Glucuronide [extracellular space] → 4-Aminobenzoylglycine Glucuronide [cytosol] | several | - | 1136877.3.701_58.peg | -
AMN_B_GLYte: beta-glucuronidase reaction product export 4-Aminobenzoylglycine | 4-Aminobenzoylglycine [cytosol] → 4-Aminobenzoylglycine [extracellular space] | several | - | - | -
ARBTpts: arbutin transport via PEP:Pyr PTS | Arbutin [extracellular space] + Phosphoenolpyruvate [cytosol] → Arbutin 6-phosphate [cytosol] + Pyruvate [cytosol] | several | - | TICEST70_RS02550 and TICEST70_RS02550 and TICEST70_RS05950 and TICEST70_RS02550 and unknown gene | -
ARB_Dabc: L-arabinose transport via ABC system | D-Arabinose [extracellular space] + ATP [cytosol] + H2O [cytosol] → ADP [cytosol] + D-Arabinose [cytosol] + H+ [cytosol] + phosphate [cytosol] | several | - | - | -
ASNt2r: L-asparagine reversible transport via proton symport | L-asparagine [extracellular space] + H+ [extracellular space] ⇌ L-asparagine [cytosol] + H+ [cytosol] | several | - | - | -
ATVACIDte: beta-glucuronidase reaction product export atorvastatin-acid | atorvastatin-acid [cytosol] → atorvastatin-acid [extracellular space] | several | - | - | -
ATVACYLGLUCt: transport of D-Glucuronate atorvastatin-acyl-glucuronide / G2 | atorvastatin-acyl-glucuronide / G2 [extracellular space] → atorvastatin-acyl-glucuronide / G2 [cytosol] | several | - | 1136877.3.701_58.peg | -
ATVETHGLUCt: transport of D-Glucuronate atorvastatin-ether-glucuronide -G1 | atorvastatin-ether-glucuronide -G1 [extracellular space] → atorvastatin-ether-glucuronide -G1 [cytosol] | several | - | 1136877.3.701_58.peg | -
ATVLACGLUCt: transport of D-Glucuronate atorvastatin-lactone-ether-glucuronide / G3 | atorvastatin-lactone-ether-glucuronide / G3 [extracellular space] → atorvastatin-lactone-ether-glucuronide / G3 [cytosol] | several | - | 1136877.3.701_58.peg | -
ATVLACte: beta-glucuronidase reaction product export atorvastatin-lactone | atorvastatin-lactone [cytosol] → atorvastatin-lactone [extracellular space] | several | - | - | -
BHPM_GLCt: transport of D-Glucuronate Bis-(P-Hydroxy-Phenyl)-Pyridyl-2-Methane Glucuronide | Bis-(P-Hydroxy-Phenyl)-Pyridyl-2-Methane Glucuronide [extracellular space] → Bis-(P-Hydroxy-Phenyl)-Pyridyl-2-Methane Glucuronide [cytosol] | several | - | 1136877.3.701_58.peg | -
BHPMte: beta-glucuronidase reaction product export (Bis-(P-Hydroxyphenyl)-Pyridyl-2-Methane | (Bis-(P-Hydroxyphenyl)-Pyridyl-2-Methane [cytosol] → (Bis-(P-Hydroxyphenyl)-Pyridyl-2-Methane [extracellular space] | several | - | - | -
BILR_355te: beta-glucuronidase reaction product export BILR 355 | BILR 355 [cytosol] → BILR 355 [extracellular space] | several | - | - | -
BILR_M10t: transport of D-Glucuronate BILR M10 | BILR M10 [extracellular space] → BILR M10 [cytosol] | several | - | 1136877.3.701_58.peg | -
BILR_M12t: transport of D-Glucuronate BILR M12 | BILR M12 [extracellular space] → BILR M12 [cytosol] | several | - | 1136877.3.701_58.peg | -
BILR_M14te: beta-glucuronidase reaction product export BILR M14 | BILR M14 [cytosol] → BILR M14 [extracellular space] | several | - | - | -
BILR_M15t: transport of D-Glucuronate BILR M15 | BILR M15 [extracellular space] → BILR M15 [cytosol] | several | - | 1136877.3.701_58.peg | -
BILR_M16t: transport of D-Glucuronate BILR M16 | BILR M16 [extracellular space] → BILR M16 [cytosol] | several | - | 1136877.3.701_58.peg | -
BILR_M7te: beta-glucuronidase reaction product export BILR M7 | BILR M7 [cytosol] → BILR M7 [extracellular space] | several | - | - | -
BSN_GLCt: transport of D-Glucuronate Bosentan Glucuronide | Bosentan Glucuronide [extracellular space] → Bosentan Glucuronide [cytosol] | several | - | 1136877.3.701_58.peg | -
BSNte: beta-glucuronidase reaction product export Bosentan | Bosentan [cytosol] → Bosentan [extracellular space] | several | - | - | -
BTNabc: Biotin transport via ABC system | ATP [cytosol] + Biotin [extracellular space] + H2O [cytosol] → ADP [cytosol] + Biotin [cytosol] + H+ [cytosol] + phosphate [cytosol] | several | - | 1136877.3.2141_18.peg or 1136877.3.2142_16.peg | -
BZ_GLCt: transport of D-Glucuronate Benzoic acid glucuronide | Benzoic Acid Glucuronide [extracellular space] → Benzoic Acid Glucuronide [cytosol] | several | - | 1136877.3.701_58.peg | -
BZte: beta-glucuronidase reaction product export Benzoate | benzoate [cytosol] → benzoate [extracellular space] | several | - | - | -
CARIBUPGLU_St: Transport of D-Glucuronate (in),S-carboxy ibuprofen glucuronide | S-carboxy ibuprofen glucuronide [extracellular space] → S-carboxy ibuprofen glucuronide [cytosol] | several | - | 1136877.3.701_58.peg | -
CARIBUP_Ste: beta-glucuronidase reaction product export,S-carboxy ibuprofen | S-carboxy ibuprofen [cytosol] → S-carboxy ibuprofen [extracellular space] | several | - | - | -
CAt4i: Calcium transport via proton antiport, irreversible | calcium(2+) [extracellular space] + H+ [cytosol] → calcium(2+) [cytosol] + H+ [extracellular space] | several | - | - | -
CBL1abc: Cob(1)alamin transport via ABC system | ATP [cytosol] + Cob(I)alamin [extracellular space] + H2O [cytosol] → ADP [cytosol] + Cob(I)alamin [cytosol] + H+ [cytosol] + phosphate [cytosol] | several | 3.6.3.33 | unknown gene and TICEST70_RS07035 and unknown gene and TICEST70_RS07040 | -
CBL2abc: Cob(II)alamin transport via ABC system | ATP [cytosol] + Cob(II)alamin [extracellular space] + H2O [cytosol] → ADP [cytosol] + Cob(II)alamin [cytosol] + H+ [cytosol] + phosphate [cytosol] | several | - | TICEST70_RS07035 and unknown gene and TICEST70_RS07040 | -
CBZ_GLCt: transport of D-Glucuronate Carbamazepine Glucuronide | Carbamazepine Glucuronide [extracellular space] → Carbamazepine Glucuronide [cytosol] | several | - | 1136877.3.701_58.peg | -
CBZte: beta-glucuronidase reaction product export Carbamazepine | Carbamazepine [cytosol] → Carbamazepine [extracellular space] | several | - | - | -
CD2abc1: cadmium transport out via ABC system | ATP [cytosol] + Cadmium [cytosol] + H2O [cytosol] → ADP [cytosol] + Cadmium [extracellular space] + H+ [cytosol] + phosphate [cytosol] | several | 3.6.3.3, 3.6.3.46 | TICEST70_RS08055 or TICEST70_RS04370 | -
CD2t6r: cadmium transport out via antiport, reversible | Cadmium [cytosol] + H+ [extracellular space] + potassium [extracellular space] ⇌ Cadmium [extracellular space] + H+ [cytosol] + potassium [cytosol] | several | - | TICEST70_RS01960 | -
Kt1r: potassium transport via uniport reversible (facilitated diffusion) | potassium [extracellular space] ⇌ potassium [cytosol] | several | - | - | -
Kt3: potassium proton antiporter irreversible | H+ [extracellular space] + potassium [cytosol] → H+ [cytosol] + potassium [extracellular space] | several | - | TICEST70_RS02810 or TICEST70_RS02805 | -
HKt: H+/K+ Gastric/Non-Gastric P-ATPase And ABC ATPase | ATP [cytosol] + H2O [cytosol] + potassium [extracellular space] → ADP [cytosol] + H+ [extracellular space] + potassium [cytosol] + phosphate [cytosol] | several | 3.6.3.10, 3.6.3.12 | TICEST70_RS06985 or TICEST70_RS06990 or TICEST70_RS06980 | -
ZN2t4: Zinc transport out via antiport | H+ [extracellular space] + potassium [extracellular space] + Zinc [cytosol] ⇌ H+ [cytosol] + potassium [cytosol] + Zinc [extracellular space] | several | - | TICEST70_RS01960 | -
ZNabc: zinc transport via ABC system | ATP [cytosol] + H2O [cytosol] + Zinc [extracellular space] → ADP [cytosol] + H+ [cytosol] + phosphate [cytosol] + Zinc [cytosol] | several | 3.6.3.5 | (TICEST70_RS04755 or TICEST70_RS04740 or TICEST70_RS00775) and TICEST70_RS04745 and (TICEST70_RS04735 or TICEST70_RS00780) | -
CD6168_GLCt: transport of D-Glucuronate CD6168 Glucuronide | CD6168 Glucuronide [extracellular space] → CD6168 Glucuronide [cytosol] | several | - | 1136877.3.701_58.peg | -
CD6168te: beta-glucuronidase reaction product export CD6168 | CD6168 [cytosol] → CD6168 [extracellular space] | several | - | - | -
CELBpts: cellobiose transport via PEPPyr PTS | cellobiose [extracellular space] + Phosphoenolpyruvate [cytosol] → 6-Phospho-beta-D-glucosyl-(1,4)-D-glucose [cytosol] + Pyruvate [cytosol] | several | - | TICEST70_RS02360 and TICEST70_RS02365 | -
CGLYabc: L-cysteinylglycine transport via ABC system | ATP [cytosol] + L-cysteinylglycine [extracellular space] + H2O [cytosol] → ADP [cytosol] + L-cysteinylglycine [cytosol] + H+ [cytosol] + phosphate [cytosol] | several | - | TICEST70_RS08475 or (TICEST70_RS08480 or TICEST70_RS01735) or TICEST70_RS00960 or TICEST70_RS08495 | -
CHLPHNCL_GLCt: transport of D-Glucuronate Chloramphenicol 3-Glucuronide | Chloramphenicol 3-Glucuronide [extracellular space] → Chloramphenicol 3-Glucuronide [cytosol] | several | - | 1136877.3.701_58.peg | -
CHLPHNCLte: beta-glucuronidase reaction product export Chloramphenicol | Chloramphenicol [cytosol] → Chloramphenicol [extracellular space] | several | - | - | -
CLCXB_C_GLCt: transport of D-Glucuronate Carboxycelecoxib Glucuronide | Carboxycelecoxib Glucuronide [extracellular space] → Carboxycelecoxib Glucuronide [cytosol] | several | - | 1136877.3.701_58.peg | -
CLCXB_Cte: beta-glucuronidase reaction product export Carboxycelecoxib | Carboxycelecoxib [cytosol] → Carboxycelecoxib [extracellular space] | several | - | - | -
CLCXB_GLCt: transport of D-Glucuronate Celecoxib Glucuronide | Celecoxib Glucuronide [extracellular space] → Celecoxib Glucuronide [cytosol] | several | - | 1136877.3.701_58.peg | -
CLCXBte: beta-glucuronidase reaction product export Celecoxib | Celecoxib [cytosol] → Celecoxib [extracellular space] | several | - | - | -
CLOBI_Cte: beta-glucuronidase reaction product export Clopidogrel Carboxylic Acid | Clopidogrel Carboxylic Acid [cytosol] → Clopidogrel Carboxylic Acid [extracellular space] | several | - | - | -
CLOBI_GLCt: transport of D-Glucuronate Clopidogrel Acyl-Beta-D-Glucuronide | Clopidogrel Acyl-Beta-D-Glucuronide [extracellular space] → Clopidogrel Acyl-Beta-D-Glucuronide [cytosol] | several | - | 1136877.3.701_58.peg | -
CO2t: CO2 Transporter via Diffusion | CO2 [extracellular space] ⇌ CO2 [cytosol] | several | - | - | -
COBALTt5: cobalt transport in/out via permease (no H+) | Co2+ [cytosol] ⇌ Co2+ [extracellular space] | several | - | TICEST70_RS0111190 or TICEST70_RS10425 | -
CRVSM1te: beta-glucuronidase reaction product export cerivastatin-M1 | cerivastatin-M1 [cytosol] → cerivastatin-M1 [extracellular space] | several | - | - | -
CRVSM23te: beta-glucuronidase reaction product export cerivastatin-M23 | cerivastatin-M23 [cytosol] → cerivastatin-M23 [extracellular space] | several | - | - | -
CSNt6: cytosine transport inout via proton symporter | cytosine [extracellular space] + H+ [extracellular space] ⇌ cytosine [cytosol] + H+ [cytosol] | several | - | (WP_002522673.1 and unknown gene) or (TICEST70_RS04725 or TICEST70_RS08195) | -
CVM1GLUCt: transport of D-Glucuronate cerivastatin-M1-glucuronide | cerivastatin-M1-glucuronide [extracellular space] → cerivastatin-M1-glucuronide [cytosol] | several | - | 1136877.3.701_58.peg | -